174.80 (emmamglass/PATHGENN): Nitrogen metabolism
Organism: Leptospira borgpetersenii
8 reactions and 13 genes.
The model file names no subsystems; reactions are grouped by the subsystem or pathway that their identifiers have in BiGG, VMH, KEGG or MetaCyc, so a group may be only a fragment of its pathway.
Identifiers like cle:Clole_1194 are KEGG genes, often of other species, which seem to stand in for this genome's matching genes.

reaction | equation | compartment | EC | gene rule | PMID
rxn27936_c: Hydroxylamine Reductase (Nadh) | Hydroxylamine + NADH + 2 H+ -> H2O + NAD + NH3 | cytosol | 1.7.1.10, 1.7.99.1 | cle:Clole_1194 | -
rxn14250_c: ethylnitronate:oxygen 2-oxidoreductase (nitrite-forming) | Ethylnitronate + FMNH2 + O2 + H+ <-> FMN + H2O + Acetaldehyde + Nitrite | cytosol | 1.13.12.16 | lmay:DPV73_16310 | -
rxn03978_c: ammonia:ferricytochrome-c oxidoreductase | 6 Cytochrome c3+ + 2 H2O + NH3 <-> Nitrite + 6 Cytochrome c2+ + 7 H+ | cytosol | 1.7.2.2 | fcl:A4G17_00490 | -
rxn35316_c: Nitrite Reductase (No-Forming) | H+ + Nitrite + Cytochrome c2+ <-> NO + H2O + Cytochrome c3+ | cytosol | 1.7.2.1 | lbj:LBJ_1103 | -
rxn05890_c: Nitric-Oxide:Oxidized Azurin Oxidoreductase | Oxidized azurin + H2O + NO <-> Reduced azurin + H+ + Nitrite | cytosol | 1.7.2.1 | lbj:LBJ_1103 | -
rxn14028_c: ammonium-hydroxide:NADP+ oxidoreductase | 3 NADH + 4 H+ + Nitrite -> NH4OH + H2O + 3 NAD | cytosol | 1.7.1.4 | cfus:CYFUS_007465 | -
rxn06874_c: reduced ferredoxin:dinitrogen oxidoreductase (ATP-hydrolysing) | N2 + 16 H2O + 16 ATP + 8 Reducedferredoxin <-> 16 ADP + 16 Phosphate + 2 NH3 + 6 H+ + 8 Oxidizedferredoxin + H2 | cytosol | 1.18.6.1 | metf:CFE53_03355 or mmt:Metme_1460 or ceu:A7L45_06245 | -
rxn01016_c: ATP:carbamate phosphotransferase | Carbamate + ATP <-> ADP + Carbamoylphosphate | cytosol | 2.7.2.2 | lbl:LBL_2304 or ctc:CTC_01706 or lbj:LBJ_2119 or hwc:Hqrw_3371 or haxi:HAALTHF_04080n | -